Lactobacillus plantarum WCFS1 (Tjmoutinho/Lactobacillus): Reactions with no subsystem (part 2 of 3)
Organism: Lactiplantibacillus plantarum WCFS1
328 reactions and 253 genes.

- H2O + 1-Acyl-sn-glycero-3-phosphoglycerol octadecanoyl <=> H+ + ocdca + Glycerophosphoglycerol in the cytosol. Lysophospholipase L1 (2-acylglycerophosphoglycerol, n-C18:0) (periplasm) (EC 3.1.1.5), encoded by 220668_._9_._peg_._1133.
- H2O + 2-Acyl-sn-glycero-3-phosphoglycerol octadecanoyl <=> H+ + ocdca + Glycerophosphoglycerol in the cytosol. Lysophospholipase L2 (2-acylglycerophosphoglycerol, n-C18:0) (EC 3.1.1.5), encoded by 220668_._9_._peg_._1133.
- H+ + ocdca + 2-octadecanoyl-sn-glycerol 3-phosphate => H2O + 1,2-dioctadecanoyl-sn-glycerol 3-phosphate in the cytosol. Phospholipase A1 (phosphatidate, n-C18:0) (periplasm) (EC 3.1.1.32), no gene assigned.
- CTP + 1,2-dioctadecanoyl-sn-glycerol 3-phosphate <=> PPi + H+ + CDP-1,2-dioctadecanoylglycerol in the cytosol. CDP-diacylglycerol synthetase (n-C18:0) (EC 2.7.7.41), encoded by 220668_._9_._peg_._1735.
- H2O + 1,2-dioctadecanoyl-sn-glycerol 3-phosphate => Phosphate + H+ + 1,2-Diacyl-sn-glycerol dioctadecanoyl in the cytosol. Phosphatidate phosphatase (n-C18:0) (EC 3.1.3.4), no gene assigned.
- UDP-glucose + 1,2-Diacyl-sn-glycerol dioctadecanoyl => UDP + Monoglucosyl-1,2 distearoylglycerol in the cytosol. stearoyl-UDP-glucosyltransferase (monoglucosyl), no gene assigned.
- UDP-glucose + Monoglucosyl-1,2 distearoylglycerol => UDP + Diglucosyl-1,2 distearoylglycerol in the cytosol. stearoyl-UDP-glucosyltransferase (diglucosyl), no gene assigned.
- 24 CDPglycerol + Diglucosyl-1,2 distearoylglycerol => 24 CMP + 24 H+ + Stearoyllipoteichoic acid (n=24), linked, unsubstituted in the cytosol. stearoyl-lipoteichoic acid synthesis (n=24), linked, unsubstituted (EC 2.7.8.12), no gene assigned.
- 24 UDP-glucose + Stearoyllipoteichoic acid (n=24), linked, unsubstituted <=> 24 UDP + Stearoyllipoteichoic acid (n=24), linked, glucose substituted in the cytosol. stearoyl-lipoteichoic acid synthesis (n=24), linked, glucose substituted (EC 2.4.1.52), encoded by 220668_._9_._peg_._1099 or 220668_._9_._peg_._1104 or 220668_._9_._peg_._1105 or 220668_._9_._peg_._1106.
- 24 ATP + 24 D-Alanine + Stearoyllipoteichoic acid (n=24), linked, unsubstituted => 24 PPi + 24 AMP + 48 H+ + Stearoyllipoteichoic acid (n=24), linked, D-alanine substituted in the cytosol. stearoyl-lipoteichoic acid synthesis (n=24), unlinked, D-alanine substituted, encoded by 220668_._9_._peg_._1703.
- 24 UDP-N-acetylglucosamine + Stearoyllipoteichoic acid (n=24), linked, unsubstituted => 24 UDP + Stearoyllipoteichoic acid (n=24), linked, N-acetyl-D-glucosamine in the cytosol. stearoyl-lipoteichoic acid synthesis (n=24), linked, N-acetylglucosamine substituted (EC 2.7.8.-), no gene assigned.
- H+ + ocdca + 2-Acyl-sn-glycero-3-phosphoethanolamine (n-C18:0) => H2O + phosphatidylethanolamine dioctadecanoyl in the cytosol. Phospholipase A1 (phosphatidylethanolamine, n-C18:0) (periplasm) (EC 3.1.1.32), no gene assigned.
- H+ + ocdca + 2-Acyl-sn-glycero-3-phosphoglycerol octadecanoyl => H2O + Phosphatidylglycerol dioctadecanoyl in the cytosol. Phospholipase A1 (phosphatidylglycerol, n-C18:0) (periplasm) (EC 3.1.1.32), no gene assigned.
- 2 Phosphatidylglycerol dioctadecanoyl => Glycerol + Stearoylcardiolipin (B. subtilis) in the cytosol. stearoyl-cardiolipin synthase, no gene assigned.
- H2O + 1-Acyl-sn-glycero-3-phosphoglycerol tetradec-7-enoyl <=> H+ + Glycerophosphoglycerol + tetradecenoate in the cytosol. Lysophospholipase L1 (2-acylglycerophosphoglycerol, n-C14:1) (periplasm) (EC 3.1.1.5), encoded by 220668_._9_._peg_._1133.
- H2O + 2-Acyl-sn-glycero-3-phosphoglycerol tetradecanoyl <=> H+ + Glycerophosphoglycerol + Myristic acid in the cytosol. Lysophospholipase L2 (2-acylglycerophosphoglycerol, n-C14:0) (EC 3.1.1.5), encoded by 220668_._9_._peg_._1133.
- H2O + 2-Acyl-sn-glycero-3-phosphoglycerol octadec-11-enoyl <=> H+ + Glycerophosphoglycerol + octadecenoate in the cytosol. Lysophospholipase L2 (2-acylglycerophosphoglycerol, n-C18:1) (EC 3.1.1.5), encoded by 220668_._9_._peg_._1133.
- H2O + 1-Acyl-sn-glycero-3-phosphoglycerol tetradecanoyl <=> H+ + Glycerophosphoglycerol + Myristic acid in the cytosol. Lysophospholipase L1 (2-acylglycerophosphoglycerol, n-C14:0) (periplasm) (EC 3.1.1.5), encoded by 220668_._9_._peg_._1133.
- H2O + 1-Acyl-sn-glycero-3-phosphoglycerol octadec-11-enoyl <=> H+ + Glycerophosphoglycerol + octadecenoate in the cytosol. Lysophospholipase L1 (2-acylglycerophosphoglycerol, n-C18:1) (periplasm) (EC 3.1.1.5), encoded by 220668_._9_._peg_._1133.
- H2O + 2-Acyl-sn-glycero-3-phosphoglycerol hexadec-9-enoyl <=> H+ + Glycerophosphoglycerol + hexadecenoate in the cytosol. Lysophospholipase L2 (2-acylglycerophosphoglycerol, n-C16:1) (EC 3.1.1.5), encoded by 220668_._9_._peg_._1133.
- L-Serine + CDP-1,2-dianteisoheptadecanoylglycerol => CMP + 2 H+ + Dianteisoheptadecanoylphosphatidylserine in the cytosol. anteisoheptadecanoyl-CDPdiacylglycerol-serine O-phosphatidyltransferase (EC 2.7.8.8), no gene assigned.
- 2 H+ + Dianteisoheptadecanoylphosphatidylserine => CO2 + Dianteisoheptadecanoylphosphatidylethanolamine in the cytosol. anteisoheptadecanoyl-phosphatidylserine decarboxylase (EC 4.1.1.65), no gene assigned.
- ADP + 1,2-dianteisoheptadecanoyl-sn-glycerol 3-phosphate => ATP + 1,2-Dianteisoheptadecanoyl-sn-glycerol in the cytosol. anteisoheptadecanoyl-Diacylglycerol kinase (EC 2.7.1.107), no gene assigned.
- UDP-glucose + 1,2-Dianteisoheptadecanoyl-sn-glycerol => UDP + Monoglucosyl-1,2 dianteisoheptadecanoylglycerol in the cytosol. anteisoheptadecanoyl-UDP-glucosyltransferase (monoglucosyl), no gene assigned.
- UDP-glucose + Monoglucosyl-1,2 dianteisoheptadecanoylglycerol => UDP + Diglucosyl-1,2 dianteisoheptadecanoylglycerol in the cytosol. anteisoheptadecanoyl-UDP-glucosyltransferase (diglucosyl), no gene assigned.
- 24 CDPglycerol + Diglucosyl-1,2 dianteisoheptadecanoylglycerol => 24 CMP + 24 H+ + Anteisoheptadecanoyllipoteichoic acid (n=24), linked, unsubstituted in the cytosol. anteisoheptadecanoyl-lipoteichoic acid synthesis (n=24), linked, unsubstituted (EC 2.7.8.12), no gene assigned.
- 24 UDP-glucose + Anteisoheptadecanoyllipoteichoic acid (n=24), linked, unsubstituted <=> 24 UDP + Anteisoheptadecanoyllipoteichoic acid (n=24), linked, glucose substituted in the cytosol. anteisoheptadecanoyl-lipoteichoic acid synthesis (n=24), linked, glucose substituted (EC 2.4.1.52), encoded by 220668_._9_._peg_._1099 or 220668_._9_._peg_._1104 or 220668_._9_._peg_._1105 or 220668_._9_._peg_._1106.
- 24 ATP + 24 D-Alanine + Anteisoheptadecanoyllipoteichoic acid (n=24), linked, unsubstituted => 24 PPi + 24 AMP + 48 H+ + Anteisoheptadecanoyllipoteichoic acid (n=24), linked, D-alanine substituted in the cytosol. anteisoheptadecanoyl-lipoteichoic acid synthesis (n=24), unlinked, D-alanine substituted, encoded by 220668_._9_._peg_._1703.
- 24 UDP-N-acetylglucosamine + Anteisoheptadecanoyllipoteichoic acid (n=24), linked, unsubstituted => 24 UDP + Anteisoheptadecanoyllipoteichoic acid (n=24), linked, N-acetyl-D-glucosamine in the cytosol. anteisoheptadecanoyl-lipoteichoic acid synthesis (n=24), linked, N-acetylglucosamine substituted (EC 2.7.8.-), no gene assigned.
- CoA + 2 H+ + 12-methyl-tetra-decanoyl-ACP <=> fa4coa + ACP in the cytosol. 12-methyl-tetra-decanoyl-ACP:[acyl-carrier-protein] transferase (EC 2.3.1.0), encoded by 220668_._9_._peg_._1412.
- CoA + 2 H+ + 12-methyl-tridecanoyl-ACP <=> fa1coa + ACP in the cytosol. 12-methyl-tridecanoyl-ACP:[acyl-carrier-protein] transferase (EC 2.3.1.0), encoded by 220668_._9_._peg_._1412.
- CoA + 2 H+ + 15-methyl-hexa-decanoyl-ACP <=> fa11coa + ACP in the cytosol. 15-methyl-hexa-decanoyl-ACP:[acyl-carrier-protein] transferase (EC 2.3.1.0), encoded by 220668_._9_._peg_._1412.
- CoA + 2 H+ + 14-methyl-pentadecanoyl-ACP <=> fa6coa + ACP in the cytosol. 14-methyl-pentadecanoyl-ACP:[acyl-carrier-protein] transferase (EC 2.3.1.0), encoded by 220668_._9_._peg_._1412.
- Isovaleryl-CoA + ACP <=> CoA + H+ + isovaleryl-ACP in the cytosol. 3-methylbutanoyl-CoA:[acyl-carrier-protein] transferase (EC 2.3.1.0), encoded by 220668_._9_._peg_._1412.
- Malonyl-acyl-carrierprotein- + isovaleryl-ACP => CO2 + ACP + 5-methyl-3-oxo-hexanoyl-ACP in the cytosol. 3-methylbutanoyl-ACP:malonyl-[acyl-carrier-protein] C-acyltransferase (decarboxylating) (EC 2.3.1.0), encoded by (220668_._9_._peg_._1410 or 220668_._9_._peg_._492) and 220668_._9_._peg_._1414.
- NADPH + H+ + 5-methyl-3-oxo-hexanoyl-ACP => NADP + 5-methyl-3-hydroxy-hexanoyl-ACP in the cytosol. 5-methyl-3-oxo-hexanoyl-ACP:NADP+ oxidoreductase (EC 1.1.1.0), no gene assigned.
- 5-methyl-3-hydroxy-hexanoyl-ACP => H2O + 5-methyl-trans-hex-2-enoyl-ACP in the cytosol. 5-methyl-3-hydroxy-hexanoyl-ACP hydro-lyase (EC 4.2.1.0), no gene assigned.
- NADH + H+ + 5-methyl-trans-hex-2-enoyl-ACP => NAD + 5-methyl-hexanoyl-ACP in the cytosol. 5-methyl-trans-hex-2-enoyl-ACP:NAD+ oxidoreductase (A-specific) (EC 1.3.1.0), encoded by 220668_._9_._peg_._1420.
- Malonyl-acyl-carrierprotein- + 5-methyl-hexanoyl-ACP => CO2 + ACP + 7-methyl-3-oxo-octanoyl-ACP in the cytosol. 5-methyl-hexanoyl-ACP:malonyl-[acyl-carrier-protein] C-acyltransferase (decarboxylating) (EC 2.3.1.0), encoded by (220668_._9_._peg_._1410 or 220668_._9_._peg_._492) and 220668_._9_._peg_._1414.
- NADPH + H+ + 7-methyl-3-oxo-octanoyl-ACP => NADP + 7-methyl-3-hydroxy-octanoyl-ACP in the cytosol. 7-methyl-3-oxo-octanoyl-ACP:NADP+ oxidoreductase (EC 1.1.1.0), no gene assigned.
- 7-methyl-3-hydroxy-octanoyl-ACP => H2O + 7-methyl-trans-oct-2-enoyl-ACP in the cytosol. 7-methyl-3-hydroxy-octanoyl-ACP hydro-lyase (EC 4.2.1.0), no gene assigned.
- NADH + H+ + 7-methyl-trans-oct-2-enoyl-ACP => NAD + 7-methyl-octanoyl-ACP in the cytosol. 7-methyl-trans-oct-2-enoyl-ACP:NAD+ oxidoreductase (A-specific) (EC 1.3.1.0), encoded by 220668_._9_._peg_._1420.
- Malonyl-acyl-carrierprotein- + 7-methyl-octanoyl-ACP => CO2 + ACP + 9-methyl-3-oxo-decanoyl-ACP in the cytosol. 7-methyl-octanoyl-ACP:malonyl-[acyl-carrier-protein] C-acyltransferase (decarboxylating) (EC 2.3.1.0), encoded by (220668_._9_._peg_._1410 or 220668_._9_._peg_._492) and 220668_._9_._peg_._1414.
- NADPH + H+ + 9-methyl-3-oxo-decanoyl-ACP => NADP + 9-methyl-3-hydroxy-decanoyl-ACP in the cytosol. 9-methyl-3-oxo-decanoyl-ACP:NADP+ oxidoreductase (EC 1.1.1.0), no gene assigned.
- 9-methyl-3-hydroxy-decanoyl-ACP => H2O + 9-methyl-trans-dec-2-enoyl-ACP in the cytosol. 9-methyl-3-hydroxy-decanoyl-ACP hydro-lyase (EC 4.2.1.0), no gene assigned.
- NADH + H+ + 9-methyl-trans-dec-2-enoyl-ACP => NAD + 9-methyl-decanoyl-ACP in the cytosol. 9-methyl-trans-dec-2-enoyl-ACP:NAD+ oxidoreductase (A-specific) (EC 1.3.1.0), encoded by 220668_._9_._peg_._1420.
- Malonyl-acyl-carrierprotein- + 9-methyl-decanoyl-ACP => CO2 + ACP + 11-methyl-3-oxo-dodecanoyl-ACP in the cytosol. 9-methyl-decanoyl-ACP:malonyl-[acyl-carrier-protein] C-acyltransferase (decarboxylating) (EC 2.3.1.0), encoded by (220668_._9_._peg_._1410 or 220668_._9_._peg_._492) and 220668_._9_._peg_._1414.
- NADPH + H+ + 11-methyl-3-oxo-dodecanoyl-ACP => NADP + 11-methyl-3-hydroxy-dodecanoyl-ACP in the cytosol. 11-methyl-3-oxo-dodecanoyl-ACP:NADP+ oxidoreductase (EC 1.1.1.0), no gene assigned.
- 11-methyl-3-hydroxy-dodecanoyl-ACP => H2O + 11-methyl-trans-dodec-2-enoyl-ACP in the cytosol. 11-methyl-3-hydroxy-dodecanoyl-ACP hydro-lyase (EC 4.2.1.0), no gene assigned.
- NADH + H+ + 11-methyl-trans-dodec-2-enoyl-ACP => NAD + 11-methyl-dodecanoyl-ACP in the cytosol. 11-methyl-trans-dodec-2-enoyl-ACP:NAD+ oxidoreductase (A-specific) (EC 1.3.1.0), encoded by 220668_._9_._peg_._1420.
- Malonyl-acyl-carrierprotein- + 11-methyl-dodecanoyl-ACP => CO2 + ACP + 13-methyl-3-oxo-tetra-decanoyl-ACP in the cytosol. 11-methyl-dodecanoyl-ACP:malonyl-[acyl-carrier-protein] C-acyltransferase (decarboxylating) (EC 2.3.1.0), encoded by (220668_._9_._peg_._1410 or 220668_._9_._peg_._492) and 220668_._9_._peg_._1414.
- NADPH + H+ + 13-methyl-3-oxo-tetra-decanoyl-ACP => NADP + 13-methyl-3-hydroxy-tetra-decanoyl-ACP in the cytosol. 13-methyl-3-oxo-tetra-decanoyl-ACP:NADP+ oxidoreductase (EC 1.1.1.0), no gene assigned.
- 13-methyl-3-hydroxy-tetra-decanoyl-ACP => H2O + 13-methyl-trans-tetra-dec-2-enoyl-ACP in the cytosol. 13-methyl-3-hydroxy-tetra-decanoyl-ACP hydro-lyase (EC 4.2.1.0), no gene assigned.
- NADH + H+ + 13-methyl-trans-tetra-dec-2-enoyl-ACP => NAD + 13-methyl-tetra-decanoyl-ACP in the cytosol. 13-methyl-trans-tetra-dec-2-enoyl-ACP:NAD+ oxidoreductase (A-specific) (EC 1.3.1.0), encoded by 220668_._9_._peg_._1420.
- Malonyl-acyl-carrierprotein- + 13-methyl-tetra-decanoyl-ACP => CO2 + ACP + 15-methyl-3-oxo-hexa-decanoyl-ACP in the cytosol. 13-methyl-tetra-decanoyl-ACP:malonyl-[acyl-carrier-protein] C-acyltransferase (decarboxylating) (EC 2.3.1.0), encoded by (220668_._9_._peg_._1410 or 220668_._9_._peg_._492) and 220668_._9_._peg_._1414.
- NADPH + H+ + 15-methyl-3-oxo-hexa-decanoyl-ACP => NADP + 15-methyl-3-hydroxy-hexa-decanoyl-ACP in the cytosol. 15-methyl-3-oxo-hexa-decanoyl-ACP:NADP+ oxidoreductase (EC 1.1.1.0), no gene assigned.
- 15-methyl-3-hydroxy-hexa-decanoyl-ACP => H2O + 15-methyl-trans-hexa-dec-2-enoyl-ACP in the cytosol. 15-methyl-3-hydroxy-hexa-decanoyl-ACP hydro-lyase (EC 4.2.1.0), no gene assigned.
- NADH + H+ + 15-methyl-trans-hexa-dec-2-enoyl-ACP => NAD + 15-methyl-hexa-decanoyl-ACP in the cytosol. 15-methyl-trans-hexa-dec-2-enoyl-ACP:NAD+ oxidoreductase (A-specific) (EC 1.3.1.0), encoded by 220668_._9_._peg_._1420.
- NADPH + H+ + 4-methyl-3-oxo-hexanoyl-ACP => NADP + 4-methyl-3-hydroxy-hexanoyl-ACP in the cytosol. 4-methyl-3-oxo-hexanoyl-ACP:NADP+ oxidoreductase (EC 1.1.1.0), no gene assigned.
- 4-methyl-3-hydroxy-hexanoyl-ACP => H2O + 4-methyl-trans-hex-2-enoyl-ACP in the cytosol. 4-methyl-3-hydroxy-hexanoyl-ACP hydro-lyase (EC 4.2.1.0), no gene assigned.
- NADH + H+ + 4-methyl-trans-hex-2-enoyl-ACP => NAD + 4-methyl-hexanoyl-ACP in the cytosol. 4-methyl-trans-hex-2-enoyl-ACP:NAD+ oxidoreductase (A-specific) (EC 1.3.1.0), encoded by 220668_._9_._peg_._1420.
- Malonyl-acyl-carrierprotein- + 4-methyl-hexanoyl-ACP => CO2 + ACP + 6-methyl-3-oxo-octanoyl-ACP in the cytosol. 4-methyl-hexanoyl-ACP:malonyl-[acyl-carrier-protein] C-acyltransferase (decarboxylating) (EC 2.3.1.0), encoded by (220668_._9_._peg_._1410 or 220668_._9_._peg_._492) and 220668_._9_._peg_._1414.
- NADPH + H+ + 6-methyl-3-oxo-octanoyl-ACP => NADP + 6-methyl-3-hydroxy-octanoyl-ACP in the cytosol. 6-methyl-3-oxo-octanoyl-ACP:NADP+ oxidoreductase (EC 1.1.1.0), no gene assigned.
- 6-methyl-3-hydroxy-octanoyl-ACP => H2O + 6-methyl-trans-oct-2-enoyl-ACP in the cytosol. 6-methyl-3-hydroxy-octanoyl-ACP hydro-lyase (EC 4.2.1.0), no gene assigned.
- NADH + H+ + 6-methyl-trans-oct-2-enoyl-ACP => NAD + 6-methyl-octanoyl-ACP in the cytosol. 6-methyl-trans-oct-2-enoyl-ACP:NAD+ oxidoreductase (A-specific) (EC 1.3.1.0), encoded by 220668_._9_._peg_._1420.
- Malonyl-acyl-carrierprotein- + 6-methyl-octanoyl-ACP => CO2 + ACP + 8-methyl-3-oxo-decanoyl-ACP in the cytosol. 6-methyl-octanoyl-ACP:malonyl-[acyl-carrier-protein] C-acyltransferase (decarboxylating) (EC 2.3.1.0), encoded by (220668_._9_._peg_._1410 or 220668_._9_._peg_._492) and 220668_._9_._peg_._1414.
- NADPH + H+ + 8-methyl-3-oxo-decanoyl-ACP => NADP + 8-methyl-3-hydroxy-decanoyl-ACP in the cytosol. 8-methyl-3-oxo-decanoyl-ACP:NADP+ oxidoreductase (EC 1.1.1.0), no gene assigned.
- 8-methyl-3-hydroxy-decanoyl-ACP => H2O + 8-methyl-trans-dec-2-enoyl-ACP in the cytosol. 8-methyl-3-hydroxy-decanoyl-ACP hydro-lyase (EC 4.2.1.0), no gene assigned.
- NADH + H+ + 8-methyl-trans-dec-2-enoyl-ACP => NAD + 8-methyl-decanoyl-ACP in the cytosol. 8-methyl-trans-dec-2-enoyl-ACP:NAD+ oxidoreductase (A-specific) (EC 1.3.1.0), encoded by 220668_._9_._peg_._1420.
- Malonyl-acyl-carrierprotein- + 8-methyl-decanoyl-ACP => CO2 + ACP + 10-methyl-3-oxo-dodecanoyl-ACP in the cytosol. 8-methyl-decanoyl-ACP:malonyl-[acyl-carrier-protein] C-acyltransferase (decarboxylating) (EC 2.3.1.0), encoded by (220668_._9_._peg_._1410 or 220668_._9_._peg_._492) and 220668_._9_._peg_._1414.
- NADPH + H+ + 10-methyl-3-oxo-dodecanoyl-ACP => NADP + 10-methyl-3-hydroxy-dodecanoyl-ACP in the cytosol. 10-methyl-3-oxo-dodecanoyl-ACP:NADP+ oxidoreductase (EC 1.1.1.0), no gene assigned.
- 10-methyl-3-hydroxy-dodecanoyl-ACP => H2O + 10-methyl-trans-dodec-2-enoyl-ACP in the cytosol. 10-methyl-3-hydroxy-dodecanoyl-ACP hydro-lyase (EC 4.2.1.0), no gene assigned.
- NADH + H+ + 10-methyl-trans-dodec-2-enoyl-ACP => NAD + 10-methyl-dodecanoyl-ACP in the cytosol. 10-methyl-trans-dodec-2-enoyl-ACP:NAD+ oxidoreductase (A-specific) (EC 1.3.1.0), encoded by 220668_._9_._peg_._1420.
- Malonyl-acyl-carrierprotein- + 10-methyl-dodecanoyl-ACP => CO2 + ACP + 12-methyl-3-oxo-tetra-decanoyl-ACP in the cytosol. 10-methyl-dodecanoyl-ACP:malonyl-[acyl-carrier-protein] C-acyltransferase (decarboxylating) (EC 2.3.1.0), encoded by (220668_._9_._peg_._1410 or 220668_._9_._peg_._492) and 220668_._9_._peg_._1414.
- NADPH + H+ + 12-methyl-3-oxo-tetra-decanoyl-ACP => NADP + 12-methyl-3-hydroxy-tetra-decanoyl-ACP in the cytosol. 12-methyl-3-oxo-tetra-decanoyl-ACP:NADP+ oxidoreductase (EC 1.1.1.0), no gene assigned.
- 12-methyl-3-hydroxy-tetra-decanoyl-ACP => H2O + 12-methyl-trans-tetra-dec-2-enoyl-ACP in the cytosol. 12-methyl-3-hydroxy-tetra-decanoyl-ACP hydro-lyase (EC 4.2.1.0), no gene assigned.
- NADH + H+ + 12-methyl-trans-tetra-dec-2-enoyl-ACP => NAD + 12-methyl-tetra-decanoyl-ACP in the cytosol. 12-methyl-trans-tetra-dec-2-enoyl-ACP:NAD+ oxidoreductase (A-specific) (EC 1.3.1.0), encoded by 220668_._9_._peg_._1420.
- Malonyl-acyl-carrierprotein- + 12-methyl-tetra-decanoyl-ACP => CO2 + ACP + 14-methyl-3-oxo-hexa-decanoyl-ACP in the cytosol. 12-methyl-tetra-decanoyl-ACP:malonyl-[acyl-carrier-protein] C-acyltransferase (decarboxylating) (EC 2.3.1.0), encoded by (220668_._9_._peg_._1410 or 220668_._9_._peg_._492) and 220668_._9_._peg_._1414.
- NADPH + H+ + 14-methyl-3-oxo-hexa-decanoyl-ACP => NADP + 14-methyl-3-hydroxy-hexa-decanoyl-ACP in the cytosol. 14-methyl-3-oxo-hexa-decanoyl-ACP:NADP+ oxidoreductase (EC 1.1.1.0), no gene assigned.
- 14-methyl-3-hydroxy-hexa-decanoyl-ACP => H2O + 14-methyl-trans-hexa-dec-2-enoyl-ACP in the cytosol. 14-methyl-3-hydroxy-hexa-decanoyl-ACP hydro-lyase (EC 4.2.1.0), no gene assigned.
- NADH + H+ + 14-methyl-trans-hexa-dec-2-enoyl-ACP => NAD + 14-methyl-hexa-decanoyl-ACP in the cytosol. 14-methyl-trans-hexa-dec-2-enoyl-ACP:NAD+ oxidoreductase (A-specific) (EC 1.3.1.0), encoded by 220668_._9_._peg_._1420.
- => DNA replication in the cytosol. DNA replication, encoded by 220668_._9_._peg_._1 and 220668_._9_._peg_._1273 and 220668_._9_._peg_._1363 and 220668_._9_._peg_._1379 and 220668_._9_._peg_._1551 and 220668_._9_._peg_._1552 and 220668_._9_._peg_._1559 and 220668_._9_._peg_._1583 and 220668_._9_._peg_._1592 and 220668_._9_._peg_._1593 and 220668_._9_._peg_._1600 and 220668_._9_._peg_._1802 and 220668_._9_._peg_._2 and 220668_._9_._peg_._5 and 220668_._9_._peg_._586 and 220668_._9_._peg_._592 and 220668_._9_._peg_._6 and 220668_._9_._peg_._8 and 220668_._9_._peg_._965.
- ATP + Guanidinoethyl methyl phosphate <=> ADP + H+ + N'-Phosphoguanidinoethyl methyl phosphate in the cytosol. ATP:guanidinoethyyl-methyl-phosphate phosphotransferase (EC 2.7.3.7), encoded by 220668_._9_._peg_._716.
- ATP + H+ + ribose-5-phosphate <=> ADP + Ribose 1,5-bisphosphate in the cytosol. ATP:D-ribose-5-phosphate 1-phosphotransferase (EC 2.7.1.18), encoded by 220668_._9_._peg_._2011.
- 24 UDP-glucose + Isopentadecanoyllipoteichoic acid (n=24), linked, unsubstituted <=> 24 UDP + Isopentadecanoyllipoteichoic acid (n=24), linked, glucose substituted in the cytosol. isopentadecanoyl-lipoteichoic acid synthesis (n=24), linked, glucose substituted (EC 2.4.1.52), encoded by 220668_._9_._peg_._1099 or 220668_._9_._peg_._1104 or 220668_._9_._peg_._1105 or 220668_._9_._peg_._1106.
- H2O + Deoxylimonate <=> H+ + Deoxylimononic acid D-ring-lactone in the cytosol. Deoxylimonate A-ring-lactonohydrolase (EC 3.1.1.46), encoded by 220668_._9_._peg_._1133.
- CTP + 1,2-diisohexadecanoyl-sn-glycerol 3-phosphate <=> PPi + H+ + CDP-1,2-diisohexadecanoylglycerol in the cytosol. isohexadecanoyl-phosphatidate cytidylyltransferase (EC 2.7.7.41), encoded by 220668_._9_._peg_._1735.
- CMP-N-acetylneuraminate + GT1a <=> CMP + H+ + GQ1 in the cytosol. rxn03463 (EC 2.4.99.8), encoded by 220668_._9_._peg_._1351.
- Neu5Ac + GT1b <=> H2O + GQ1 in the cytosol. Acylneuraminyl hydrolase (EC 3.2.1.18), encoded by 220668_._9_._peg_._3029.
- H2O + LACT <=> D-Glucose + Galactose in the cytosol. Lactose galactohydrolase (EC 3.2.1.108, 3.2.1.23), encoded by 220668_._9_._peg_._2899 or 220668_._9_._peg_._2886 or 220668_._9_._peg_._2900 or 220668_._9_._peg_._2886.
- H2O + Maltopentaose <=> D-Glucose + Maltotetraose in the cytosol. Maltodextrin glucosidase (maltopentaose), encoded by 220668_._9_._peg_._142 or 220668_._9_._peg_._156 or 220668_._9_._peg_._159 or 220668_._9_._peg_._3028.
- H2O + Maltohexaose <=> D-Glucose + Maltopentaose in the cytosol. Maltodextrin glucosidase (maltohexaose), encoded by 220668_._9_._peg_._142 or 220668_._9_._peg_._156 or 220668_._9_._peg_._159 or 220668_._9_._peg_._3028.
- H2O + Maltotetraose <=> D-Glucose + Amylotriose in the cytosol. Maltodextrin glucosidase (maltotetraose), encoded by 220668_._9_._peg_._142 or 220668_._9_._peg_._156 or 220668_._9_._peg_._159 or 220668_._9_._peg_._3028.
- D-Glucose <=> D-Fructose in the cytosol. D-glucose aldose-ketose-isomerase (EC 5.3.1.5), encoded by 220668_._9_._peg_._2107.
- ATP + D-Fructose <=> ADP + H+ + D-fructose-6-phosphate in the cytosol. ATP:D-fructose 6-phosphotransferase (EC 2.7.1.1, 2.7.1.4), encoded by 220668_._9_._peg_._152 or 220668_._9_._peg_._3036.
- ITP + D-fructose-6-phosphate <=> H+ + IDP + D-fructose-1,6-bisphosphate in the cytosol. ITP:D-fructose-6-phosphate 1-phosphotransferase (EC 2.7.1.11), encoded by 220668_._9_._peg_._1121 or 220668_._9_._peg_._857.
- UTP + D-fructose-6-phosphate <=> UDP + H+ + D-fructose-1,6-bisphosphate in the cytosol. UTP:D-fructose-6-phosphate 1-phosphotransferase (EC 2.7.1.11), encoded by 220668_._9_._peg_._1121 or 220668_._9_._peg_._857.
- ADP + D-fructose-6-phosphate <=> AMP + 2 H+ + D-fructose-1,6-bisphosphate in the cytosol. ADP:D-fructose-6-phosphate 1-phosphotransferase (EC 2.7.1.146), encoded by 220668_._9_._peg_._1904 or 220668_._9_._peg_._3058 or 220668_._9_._peg_._412.
- CTP + D-fructose-6-phosphate <=> H+ + CDP + D-fructose-1,6-bisphosphate in the cytosol. CTP:D-fructose-6-phosphate 1-phosphotransferase (EC 2.7.1.11), encoded by 220668_._9_._peg_._1121 or 220668_._9_._peg_._857.
- NAD + D-mannitol-1-phosphate <=> NADH + H+ + D-fructose-6-phosphate in the cytosol. D-Mannitol-1-phosphate:NAD+ 5-oxidoreductase (EC 1.1.1.17), encoded by 220668_._9_._peg_._194 or 220668_._9_._peg_._194.
- D-mannose-6-phosphate <=> D-fructose-6-phosphate in the cytosol. D-mannose-6-phosphate aldose-ketose-isomerase (EC 5.3.1.8), encoded by 220668_._9_._peg_._2014.
- D-glucose-6-phosphate <=> D-fructose-6-phosphate in the cytosol. D-glucose-6-phosphate aldose-ketose-isomerase (EC 5.3.1.9), encoded by 220668_._9_._peg_._2107.
- H2O + Maltoheptaose <=> D-Glucose + Maltohexaose in the cytosol. Maltodextrin glucosidase (maltoheptaose), encoded by 220668_._9_._peg_._142 or 220668_._9_._peg_._156 or 220668_._9_._peg_._159 or 220668_._9_._peg_._3028.
- H2O + alpha-Methyl-D-glucoside <=> D-Glucose + Methanol in the cytosol. beta-glucosidase (methyl-alpha-D-glucoside) (EC 3.2.1.21), encoded by 220668_._9_._peg_._3029.
- H2O + beta-Methylglucoside <=> D-Glucose + Methanol in the cytosol. beta-glucosidase (EC 3.2.1.21), encoded by 220668_._9_._peg_._3029.
- H2O + GA1 <=> Galactose + GA2 in the cytosol. Gal-beta1->3GalNAc-beta1->4Gal-beta1->4Glc-beta1->1'Cer galactohydrolase (EC 3.2.1.23), encoded by 220668_._9_._peg_._2886.
- H2O + GM2 <=> Neu5Ac + GA2 in the cytosol. rxn06752 (EC 3.2.1.18), encoded by 220668_._9_._peg_._3029.
- Neu5Ac + LacCer <=> H2O + GM3 in the cytosol. rxn06394 (EC 3.2.1.18), encoded by 220668_._9_._peg_._3029.
- H2O + GT1b <=> Neu5Ac + GD1b in the cytosol. rxn03467 (EC 3.2.1.18), encoded by 220668_._9_._peg_._3029.
- Neu5Ac + GM1 <=> H2O + GD1a in the cytosol. rxn06760 (EC 3.2.1.18), encoded by 220668_._9_._peg_._3029.
- CMP-N-acetylneuraminate + GD1a <=> CMP + H+ + GT1b in the cytosol. rxn03185 (EC 2.4.99.8), encoded by 220668_._9_._peg_._1351.
- CMP-N-acetylneuraminate + GM1 <=> CMP + H+ + GD1b in the cytosol. rxn06759 (EC 2.4.99.8), encoded by 220668_._9_._peg_._1351.
- ATP + Nucleoside phosphate <=> ADP + NDP in the cytosol. ATP:nucleoside-phosphate phosphotransferase (EC 2.7.4.4), encoded by 220668_._9_._peg_._1360.
- 24 ATP + 24 D-Alanine + Myristoyllipoteichoic acid (n=24), linked, unsubstituted => 24 PPi + 24 AMP + 50 H+ + Myristoyllipoteichoic acid (n=24), linked, D-alanine substituted in the cytosol. myristoyl-lipoteichoic acid synthesis (n=24), unlinked, D-alanine substituted, encoded by 220668_._9_._peg_._1703.
- L-Serine + Homocysteine <=> H2O + Cystathionine in the cytosol. L-Serine hydro-lyase (adding homocysteine) (EC 4.2.1.22), encoded by 220668_._9_._peg_._212 or 220668_._9_._peg_._212.
- CTP + 1,2-ditetradec-7-enoyl-sn-glycerol 3-phosphate <=> PPi + H+ + CDP-1,2-ditetradec-7-enoylglycerol in the cytosol. CDP-diacylglycerol synthetase (n-C14:1) (EC 2.7.7.41), encoded by 220668_._9_._peg_._1735.
- NADH + H+ + 2-Demethylmenaquinone 8 => NAD + 2-Demethylmenaquinol 8 in the cytosol. quinone reductase (EC 1.6.5.2, 1.6.5.3), encoded by 220668_._9_._peg_._266.
- NAD + (R)-Mandelate <=> NADH + H+ + Benzoylformate in the cytosol. rxn02687 (EC 1.1.1.379, 1.2.1.-), encoded by 220668_._9_._peg_._1132 or 220668_._9_._peg_._2160.
- ATP + Volemulose <=> ADP + Sedoheptulose 1-phosphate in the cytosol. ATP:sedoheptulose 1-phosphotransferase (EC 2.7.1.3), encoded by 220668_._9_._peg_._773.
- NADH + 2 H+ + Riboflavin <=> NAD + Reduced riboflavin in the cytosol. reduced-riboflavin:NAD+ oxidoreductase (EC 1.5.1.30, 1.5.1.41), encoded by 220668_._9_._peg_._1348.
- H+ + ALCTT => CO2 + ACTN in the cytosol. 2-Acetolactate carboxy-lyase (EC 4.1.1.5), encoded by 220668_._9_._peg_._1715.